Sphingomonas_phyllosphaerae_5_2_SEED_model (roschlec/phdproject): Riboflavin metabolism
Organism: Sphingomonas phyllosphaerae
9 reactions and 6 genes.
The model file names no subsystems; reactions are grouped by the subsystem or pathway that their identifiers have in BiGG, VMH, KEGG or MetaCyc, so a group may be only a fragment of its pathway.

reaction | equation | compartment | EC | gene rule | PMID
D ribulose 5 phosphate formate lyase L 3 4 dihydroxybutan 2 one 4 phosphate forming | D-Ribulose5-phosphate -> Formate + H+ + 3-4-dihydroxy-2-butanone4-phosphate | cytosol_0 | 4.1.99.12 | (fig|6666666.260994.peg.41 or fig|6666666.260994.peg.3455) and (fig|6666666.260994.peg.41 or fig|6666666.260994.peg.3455) | -
5 amino 6 D ribitylaminouracil butanedionetransferase | 4--1-D-Ribitylamino-5-aminouracil + 3-4-dihydroxy-2-butanone4-phosphate <-> 2 H2O + Phosphate + H+ + 6-7-Dimethyl-8--1-D-ribityllumazine | cytosol_0 | 2.5.1.78 | fig|6666666.260994.peg.3454 | -
6 7 Dimethyl 8 1 D ribityllumazine 6 7 dimethyl 8 1 D ribityllumazine 2 3 butanediyltransferase | H+ + 2 6-7-Dimethyl-8--1-D-ribityllumazine -> Riboflavin + 4--1-D-Ribitylamino-5-aminouracil | cytosol_0 | 2.5.1.9 | fig|6666666.260994.peg.3456 | -
ATP:riboflavin 5'-phosphotransferase | ATP + Riboflavin <-> ADP + FMN + H+ | cytosol_0 | 2.7.1.26 | fig|6666666.260994.peg.438 and fig|6666666.260994.peg.438 | -
ATP:FMN adenylyltransferase | ATP + FMN -> PPi + FAD | cytosol_0 | 2.7.7.2 | fig|6666666.260994.peg.438 and fig|6666666.260994.peg.438 | -
GTP 7 8 8 9 dihydrolase diphosphate forming | 3 H2O + GTP -> PPi + Formate + 3 H+ + 2,5-Diamino-6-(5'-phosphoribosylamino)-4-pyrimidineone | cytosol_0 | 3.5.4.25 | fig|6666666.260994.peg.3455 or fig|6666666.260994.peg.41 | -
2 5 Diamino 6 hydroxy 4 5 phosphoribosylamino pyrimidine 2 aminohydrolase | H2O + H+ + 2,5-Diamino-6-(5'-phosphoribosylamino)-4-pyrimidineone -> NH3 + 5-Amino-6--5-phosphoribosylaminouracil | cytosol_0 | 3.5.4.26 | fig|6666666.260994.peg.3457 and fig|6666666.260994.peg.3457 | -
5-amino-6-(5-phosphoribitylamino)uracil:NADP+ 1'-oxidoreductase | NADP + 5-Amino-6--5-phosphoribitylaminouracil <-> NADPH + H+ + 5-Amino-6--5-phosphoribosylaminouracil | cytosol_0 | 1.1.1.193 | fig|6666666.260994.peg.3457 or fig|6666666.260994.peg.3457 | -
pyrimidine phosphatase | H2O + 5-Amino-6--5-phosphoribitylaminouracil -> Phosphate + 4--1-D-Ribitylamino-5-aminouracil | cytosol_0 | 3.1.3.-, 3.1.3.104 | unknown gene | -